Heme synthesis in Vibrio mimicus CAIM 602
Subsystem of AGORA2 Vibrio mimicus CAIM 602, a genome-scale metabolic model of Vibrio mimicus CAIM 602, version 2.01. It holds 8 reactions and 8 genes.

reaction | equation | compartment | EC | gene rule | PMID
Ferrochelatase, Cytosol | Fe2+ + Protoporphyrin => 2 H+ + Protoheme | cytosol | - | D908_RS17810 | -
glutamate-1-semialdehyde aminotransferase | L-Glutamate 1-semialdehyde <=> 5-Amino-4-oxopentanoate | cytosol | 5.4.3.8 | D908_RS02780 | -
Porphobilinogen Synthase | 2 5-Amino-4-oxopentanoate => 2 H2O + H+ + Porphobilinogen | cytosol | 4.2.1.24 | D908_RS07160 | -
Hydroxymethylbilane Synthase | H2O + 4 Porphobilinogen => Hydroxymethylbilane + 4 Ammonium | cytosol | 2.5.1.61, 4.3.1.8 | D908_RS06705 | -
Uroporphyrinogen-Iii Synthase | Hydroxymethylbilane => H2O + Uroporphyrinogen III | cytosol | 4.2.1.75 | DYA86_RS13640 or D908_RS06710 | -
Uroporphyrinogen Decarboxylase (Uroporphyrinogen Iii) | 4 H+ + Uroporphyrinogen III => 4 CO2 + Coproporphyrinogen III | cytosol | 4.1.1.37 | D908_RS18635 | -
Coproporphyrinogen Oxidase (O2 Required) | Coproporphyrinogen III + 2 H+ + O2 => 2 CO2 + 2 H2O + Protoporphyrinogen IX | cytosol | 1.3.3.3 | D908_RS04530 | -
uroporphyrinogen decarboxylase (uroporphyrinogen I) | UroporphyrinogenI + 4 H+ => 4 CO2 + Coproporphyrinogen I | cytosol | 4.1.1.37 | D908_RS18635 | -

Genes: D908_RS04530, D908_RS17810, D908_RS02780, D908_RS06705, D908_RS07160, DYA86_RS13640, D908_RS06710, D908_RS18635